# Pyrimidine metabolism - Psychrobacter sp. SC65A.3
KEGG pathway psye00240
Organism: Psychrobacter sp. SC65A.3 (Prokaryotes > Bacteria > other Gammaproteobacteria > Psychrobacter)
The steps and any description are KEGG's general ones. This genome's genes are matched to them by orthology.
Only part of this genome's gene assignments is listed here.
Class: Metabolism > Nucleotide metabolism

[Reactions]
  Orotate + 5-Phospho-alpha-D-ribose 1-diphosphate <=> Orotidine 5'-phosphate. Orotidine 5'-phosphate + Diphosphate <=> Orotate + 5-Phospho-alpha-D-ribose 1-diphosphate (R01870, EC 2.4.2.10). Catalysed by orotate phosphoribosyltransferase: pyrE (SC65A3_00490).
  dTMP => dTDP. ATP + dTMP <=> ADP + dTDP (R02094, EC 2.7.4.9). Catalysed by dTMP kinase: tmk (SC65A3_02398).
  UMP <=> UDP. ATP + UMP <=> ADP + UDP (R00158, EC 2.7.4.22). Catalysed by uridylate kinase: pyrH (SC65A3_00871).
  dUMP => dUDP. ATP + dUMP <=> ADP + dUDP (R02098, EC 2.7.4.9). Catalysed by dTMP kinase: tmk.
  dTTP => dTMP. dTTP + H2O <=> dTMP + Diphosphate (R11323, EC 3.6.1.9, 3.6.1.-). Catalysed by nucleoside triphosphate diphosphatase: mazG (SC65A3_02436); nucleoside triphosphate pyrophosphatase: yhdE (SC65A3_02059).
  UTP => UMP. UTP + H2O <=> UMP + Diphosphate (R00662, EC 3.6.1.9, 3.6.1.-). Catalysed by nucleoside triphosphate diphosphatase: mazG; nucleoside triphosphate pyrophosphatase: yhdE.
  CTP => CMP. CTP + H2O <=> CMP + Diphosphate (R00515, EC 3.6.1.9, 3.6.1.-). Catalysed by nucleoside triphosphate diphosphatase: mazG; nucleoside triphosphate pyrophosphatase: yhdE.
  dCTP => dUTP. dCTP + H2O <=> dUTP + Ammonia (R02325, EC 3.5.4.13). Catalysed by dCTP deaminase: dcd (SC65A3_00990).
